Pentose phosphate pathway in Streptococcus oralis (strain Uo5)
Subsystem of Path2Models BMID000000140994, a genome-scale metabolic model of Streptococcus oralis (strain Uo5). It holds 20 reactions and 28 genes.
The model assigns no subsystems; reactions are grouped by the KEGG pathway of their KEGG reaction, so a group may be only a fragment of its pathway. Arrows are two-way because the pipeline did not curate directions.

- D-fructofuranose 1,6-bisphosphate(4-) <-> D-glyceraldehyde 3-phosphate + glycerone phosphate in the intracellular. D-fructose-1,6-bisphosphate D-glyceraldehyde-3-phosphate-lyase (glycerone-phosphate-forming) (EC 4.1.2.13), encoded by SOR_1434 or MetaCyc_GH8G_1434_MONOMER. KEGG R01068, R01070.
- D-glyceraldehyde 3-phosphate + acetaldehyde <-> 2-deoxy-D-ribofuranose 5-phosphate(2-) in the intracellular. 2-deoxy-D-ribose-5-phosphate acetaldehyde-lyase (D-glyceraldehyde-3-phosphate-forming) (EC 4.1.2.4), encoded by SOR_0812 or MetaCyc_GH8G_812_MONOMER. KEGG R01066.
- 2-deoxy-alpha-D-ribose 1-phosphate(2-) <-> 2-deoxy-D-ribofuranose 5-phosphate(2-) in the intracellular. 2-deoxy-D-ribose 1-phosphate 1,5-phosphomutase (EC 5.4.2.7), encoded by SOR_1188 or MetaCyc_GH8G_1188_MONOMER. KEGG R02749.
- sedoheptulose 7-phosphate(2-) + D-glyceraldehyde 3-phosphate <-> D-xylulose 5-phosphate(2-) + D-ribose 5-phosphate in the intracellular. Sedoheptulose-7-phosphate:D-glyceraldehyde-3-phosphate glycolaldehyde transferase (EC 2.2.1.1), encoded by SOR_0183 or MetaCyc_GH8G_183_MONOMER. KEGG R01641.
- H(+) + AMP + 5-phosphoribosyl diphosphate <-> ATP + D-ribose 5-phosphate in the intracellular. ATP:D-ribose-5-phosphate diphosphotransferase (EC 2.7.6.1), encoded by SOR_0029 or SOR_0941 or MetaCyc_GH8G_29_MONOMER or MetaCyc_GH8G_941_MONOMER. KEGG R01049.
- alpha-D-ribose 1-phosphate(2-) <-> D-ribose 5-phosphate in the intracellular. D-Ribose 1,5-phosphomutase (EC 5.4.2.2, 5.4.2.7), encoded by SOR_1188 or SOR_0952 or MetaCyc_GH8G_1188_MONOMER. KEGG R01057.
- D-ribulose 5-phosphate(2-) <-> D-ribose 5-phosphate in the intracellular. D-ribose-5-phosphate aldose-ketose-isomerase (EC 5.3.1.20, 5.3.1.6), encoded by SOR_1189 or MetaCyc_GH8G_1189_MONOMER. KEGG R01056.
- D-xylulose 5-phosphate(2-) <-> D-ribulose 5-phosphate(2-) in the intracellular. D-Ribulose-5-phosphate 3-epimerase (EC 5.1.3.1), encoded by SOR_0249 or MetaCyc_GH8G_249_MONOMER. KEGG R01529.
- CO(2) + D-ribulose 5-phosphate(2-) + NADPH <-> 6-phosphonatooxy-D-gluconate + NADP(+) in the intracellular. 6-phospho-D-gluconate:NADP+ 2-oxidoreductase (decarboxylating) (EC 1.1.1.-, 1.1.1.44), encoded by SOR_1634 or MetaCyc_GH8G_1634_MONOMER. KEGG R01528.
- H2O + 6-O-phosphono-D-glucono-1,5-lactone <-> H(+) + 6-phosphonatooxy-D-gluconate in the intracellular. 6-Phospho-D-glucono-1,5-lactone lactonohydrolase (EC 3.1.1.31), encoded by SOR_1119 or MetaCyc_GH8G_913_MONOMER. KEGG R02035.
- H(+) + 6-O-phosphono-D-glucono-1,5-lactone + NADPH <-> NADP(+) + beta-D-glucose 6-phosphate(2-) in the intracellular. D-glucose-6-phosphate:NADP+ 1-oxidoreductase (EC 1.1.1.49), encoded by SOR_0913 or MetaCyc_GH8G_913_MONOMER. KEGG R00835, R02736.
- alpha-D-glucose 6-phosphate(2-) <-> beta-D-glucose 6-phosphate(2-) in the intracellular. alpha-D-Glucose 6-phosphate ketol-isomerase (EC 5.1.3.15, 5.3.1.9), encoded by SOR_0137. KEGG R02739.
- H2O + NADP(+) + D-glyceraldehyde 3-phosphate <-> 2 H(+) + 3-phospho-D-glycerate + NADPH in the intracellular. D-glyceraldehyde 3-phosphate:NADP+ oxidoreductase (EC 1.2.1.9), encoded by MetaCyc_GH8G_960_MONOMER. KEGG R01058.
- D-xylulose 5-phosphate(2-) + D-erythrose 4-phosphate(2-) <-> D-glyceraldehyde 3-phosphate + beta-D-fructofuranose 6-phosphate(2-) in the intracellular. D-Fructose 6-phosphate:D-glyceraldehyde-3-phosphate glycolaldehyde transferase (EC 2.2.1.1), encoded by SOR_0183 or MetaCyc_GH8G_183_MONOMER. KEGG R01067, R01830.
- D-erythrose 4-phosphate(2-) + beta-D-fructofuranose 6-phosphate(2-) <-> sedoheptulose 7-phosphate(2-) + D-glyceraldehyde 3-phosphate in the intracellular. sedoheptulose-7-phosphate:D-glyceraldehyde-3-phosphate glyceronetransferase (EC 2.2.1.2), no gene assigned. KEGG R01827, R08575.
- H2O + acetyl phosphate(2-) + D-glyceraldehyde 3-phosphate <-> D-xylulose 5-phosphate(2-) + phosphate in the intracellular. D-Xylulose 5-phosphate D-glyceraldehyde-3-phosphate-lyase (adding phosphate; acetyl-phosphate-forming) (EC 4.1.2.22, 4.1.2.9), no gene assigned. KEGG R01621.
- H(+) + D-fructofuranose 1,6-bisphosphate(4-) + ADP <-> ATP + beta-D-fructofuranose 6-phosphate(2-) in the intracellular. ATP:D-fructose-6-phosphate 1-phosphotransferase (EC 2.7.1.11), encoded by SOR_1149 or MetaCyc_GH8G_1149_MONOMER. KEGG R00756, R04779.
- beta-D-fructofuranose 6-phosphate(2-) <-> alpha-D-glucose 6-phosphate(2-) in the intracellular. alpha-D-Glucose 6-phosphate ketol-isomerase (EC 5.3.1.9), encoded by SOR_0137 or MetaCyc_GH8G_137_MONOMER. KEGG R02740.
- H2O + D-fructofuranose 1,6-bisphosphate(4-) <-> beta-D-fructofuranose 6-phosphate(2-) + phosphate in the intracellular. D-Fructose-1,6-bisphosphate 1-phosphohydrolase (EC 3.1.3.11), encoded by SOR_1149 or MetaCyc_GH8G_234_MONOMER. KEGG R00762, R04780.
- H(+) + AMP + D-fructofuranose 1,6-bisphosphate(4-) <-> ADP + beta-D-fructofuranose 6-phosphate(2-) in the intracellular. ADP:D-fructose-6-phosphate 1-phosphotransferase (EC 2.7.1.146), encoded by SOR_1149. KEGG R05805, R09084.